Methane metabolism in Desulfuromonas soudanensis
Subsystem of KBase model GCF_001278055.1, a genome-scale metabolic model of Desulfuromonas soudanensis. It holds 3 reactions and 5 genes.
The model file names no subsystems; reactions are grouped by the subsystem or pathway that their identifiers have in BiGG, VMH, KEGG or MetaCyc, so a group may be only a fragment of its pathway.

1. ATP:D-fructose-6-phosphate 1-phosphotransferase, EC 2.7.1.11
   ATP + D-fructose-6-phosphate ⇌ ADP + H+ + D-fructose-1,6-bisphosphate  (cytosol)
   Genes: DSOUD_RS11250 and DSOUD_RS10050

2. D-Fructose-1,6-bisphosphate 1-phosphohydrolase, EC 3.1.3.11
   H2O + D-fructose-1,6-bisphosphate → Phosphate + D-fructose-6-phosphate  (cytosol)
   Genes: DSOUD_RS13225 or DSOUD_RS07205

3. D-fructose-1,6-bisphosphate D-glyceraldehyde-3-phosphate-lyase (glycerone-phosphate-forming), EC 4.1.2.13
   D-fructose-1,6-bisphosphate ⇌ Glycerone-phosphate + Glyceraldehyde3-phosphate  (cytosol)
   Genes: DSOUD_RS14585